SRR9206313.asm1 (Gibbons-Lab/2021_microbiome_course_data): Valine, leucine, and isoleucine metabolism
Organism: an organism or community that the file does not name
21 reactions and 21 genes.
The model file names no subsystems; reactions are grouped by the subsystem or pathway that their identifiers have in BiGG, VMH, KEGG or MetaCyc, so a group may be only a fragment of its pathway.

1. Dihydroxy-acid dehydratase (2,3-dihydroxy-3-methylbutanoate), EC 4.2.1.9
   (R)-2,3-Dihydroxy-3-methylbutanoate => 3-Methyl-2-oxobutanoate + H2O  (cytosol)
   Genes: k141_135_50
   Rhea 24809, 24810; KEGG R04441; MetaNetX MNXR97358

2. 2-isopropylmalate synthase, EC 2.3.3.13
   3-Methyl-2-oxobutanoate + Acetyl-CoA + H2O => 3-Carboxy-3-hydroxy-4-methylpentanoate + CoA + H+  (cytosol)
   Genes: k141_27_2 or k141_27_5
   Rhea 21524, 21525; KEGG R01213; MetaNetX MNXR100879

3. 2-isopropylmalate hydratase, EC 4.2.1.33
   2-Isopropylmaleate + H2O <=> 3-Carboxy-3-hydroxy-4-methylpentanoate  (cytosol)
   Genes: k141_27_3 or k141_27_4 or (k141_27_3 and k141_27_4)
   Rhea 16293, 16294; KEGG R03968; MetaNetX MNXR100826

4. Valine transaminase, EC 2.6.1.42, 2.6.1.6
   2-Oxoglutarate + L-Valine <=> 3-Methyl-2-oxobutanoate + L-Glutamate  (cytosol)
   Genes: k141_108_29 or k141_46_59
   Rhea 24813, 24814; KEGG R01214; MetaNetX MNXR96230

5. Valine-pyruvate aminotransferase, EC 2.6.1.66
   3-Methyl-2-oxobutanoate + L-Alanine <=> Pyruvate + L-Valine  (cytosol)
   Genes: k141_130_32
   Rhea 22912, 22913; KEGG R01215; MetaNetX MNXR105217

6. 2-aceto-2-hydroxybutanoate synthase, EC 2.2.1.6
   2-Oxobutanoate + H+ + Pyruvate => (S)-2-Aceto-2-hydroxybutanoate + CO2  (cytosol)
   Genes: k141_114_21 or k141_135_49 or k141_27_42 or k141_60_48 or (k141_135_49 and k141_60_48) or (k141_27_42 and k141_60_48)
   Rhea 27654, 27655; KEGG R08648; MetaNetX MNXR95260

7. Ketol-acid reductoisomerase (2-Acetolactate), EC 1.1.1.86
   (S)-2-Aceto-2-hydroxybutanoate + H+ + NADPH <=> (R)-2,3-Dihydroxy-3-methylpentanoate + NADP+  (cytosol)
   Genes: k141_135_46
   Rhea 13493, 13494; MetaNetX MNXR100902

8. Dihydroxy-acid dehydratase (2,3-dihydroxy-3-methylpentanoate), EC 4.2.1.9
   (R)-2,3-Dihydroxy-3-methylpentanoate => (S)-3-Methyl-2-oxopentanoate + H2O  (cytosol)
   Genes: k141_135_50
   Rhea 27694, 27695; KEGG R05070; MetaNetX MNXR97359

9. Isoleucine transaminase, EC 2.6.1.42
   2-Oxoglutarate + L-Isoleucine <=> (S)-3-Methyl-2-oxopentanoate + L-Glutamate  (cytosol)
   Genes: k141_46_59
   Rhea 24801, 24802; KEGG R02199; MetaNetX MNXR96228

10. Leucine transaminase, EC 2.6.1.42, 2.6.1.6, 2.6.1.67
   2-Oxoglutarate + L-Leucine <=> 4-Methyl-2-oxopentanoate + L-Glutamate  (cytosol)
   Genes: k141_46_59
   Rhea 18321, 18322; KEGG R01090; MetaNetX MNXR96229

11. Leucine transaminase (irreversible), EC 2.6.1.42, 2.6.1.6, 2.6.1.67
   4-Methyl-2-oxopentanoate + L-Glutamate => 2-Oxoglutarate + L-Leucine  (cytosol)
   Genes: k141_46_101
   Rhea 18321, 18322; KEGG R01090; MetaNetX MNXR96229

12. Acetolactate synthase, EC 2.2.1.6
   H+ + 2 Pyruvate => (S)-2-Acetolactate + CO2  (cytosol)
   Genes: k141_114_21 or k141_135_49 or k141_27_42 or k141_60_48 or (k141_135_49 and k141_60_48) or (k141_27_42 and k141_60_48)
   Rhea 25249, 25250; KEGG R00226; MetaNetX MNXR95271

13. Ketol-acid reductoisomerase (2,3-dihydroxy-3-methylbutanoate), EC 1.1.1.383, 1.1.1.86
   (R)-2,3-Dihydroxy-3-methylbutanoate + NADP+ <=> (S)-2-Acetolactate + H+ + NADPH  (cytosol)
   Genes: k141_135_46
   Rhea 22068, 22069; KEGG R04439; MetaNetX MNXR97523

14. IBHH
   2 methylbutyraldehyde + NADH <=> H+ + Isobutanol + NAD+  (cytosol)
   Genes: k141_33_28

15. 3-isopropylmalate dehydrogenase, EC 1.1.1.85
   3-Carboxy-2-hydroxy-4-methylpentanoate + NAD+ => 3-Carboxy-4-methyl-2-oxopentanoate + H+ + NADH  (cytosol)
   Genes: k141_135_43 or k141_27_6
   Rhea 10892, 10893; KEGG R04426; MetaNetX MNXR100878

16. 2-Oxo-4-methyl-3-carboxypentanoate decarboxylation, EC 1.1.1.85
   3-Carboxy-4-methyl-2-oxopentanoate + H+ => 4-Methyl-2-oxopentanoate + CO2  (cytosol)
   Genes: k141_135_43 or k141_27_6 (can also be spontaneous)
   Rhea 25078, 25079; KEGG R01652; MetaNetX MNXR102180

17. 3-isopropylmalate dehydratase, EC 4.2.1.33
   3-Carboxy-2-hydroxy-4-methylpentanoate <=> 2-Isopropylmaleate + H2O  (cytosol)
   Genes: k141_27_3 or k141_27_4 or (k141_27_3 and k141_27_4)
   Rhea 10676, 10677; KEGG R04001; MetaNetX MNXR100827

18. Isovaleryl CoA synthetase
   3-Methylbutanoic acid + ATP + CoA => AMP + Isovaleryl-CoA + Diphosphate  (cytosol)
   Genes: k141_104_23

19. MB2CFO
   FAD + 2-methylbutanoyl-CoA => Trans-2-Methylbut-2-enoyl-CoA + FADH2 + 4 H+  (cytosol)
   Genes: k141_27_56

20. L-threonine deaminase, EC 4.3.1.19
   L-Threonine => 2-Oxobutanoate + Ammonium  (cytosol)
   Genes: k141_135_49 or k141_23_48 or k141_26_20
   Rhea 22108, 22109; KEGG R00996; MetaNetX MNXR104714

21. Isoleucine biosynthesi step i
   2-Oxobutanoate + Hydroxy ethyl Thiamin diphosphate => (S)-2-Aceto-2-hydroxybutanoate + Thiamine diphosphate  (cytosol)
   Genes: k141_135_49
   MetaNetX MNXR105294